Phenylalanine, tyrosine and tryptophan biosynthesis in an organism or community that the file does not name
Subsystem of 1496.2748.PATRIC.KEGGprot.bhi (csbl/cdifficile_diet_interactions), a genome-scale metabolic model of an organism or community that the file does not name. It holds 18 reactions and 24 genes.
The model file names no subsystems; reactions are grouped by the subsystem or pathway that their identifiers have in BiGG, VMH, KEGG or MetaCyc, so a group may be only a fragment of its pathway.
Gene identifiers with a prefix, such as cdc:CD196_1325, appear to be sequence matches in KEGG and can belong to other species.

reaction | equation | compartment | EC | gene rule | PMID
rxn38069_c: Dahpsyn-Rxn.N | H2O + Phosphoenolpyruvate + D-Erythrose4-phosphate -> DAHP + Phosphate | cytosol | 2.5.1.54, 4.1.2.15 | cdc:CD196_1325 or cdc:CD196_1752 | -
rxn32559_c: 3-Dehydroquinate-Synthase-Rxn.D | DAHP -> Phosphate + 5-Dehydroquinate | cytosol | 4.2.3.4 | cdf:CD630_18330 | -
rxn30580_c: 3-DEHYDROQUINATE-DEHYDRATASE-RXN | 5-Dehydroquinate <-> 3-Dehydroshikimate + H2O | cytosol | 4.2.1.10 | cdc:CD196_2081 | -
rxn04662_c: shikimate:NAD+ 3-oxidoreductase | NAD + Shikimate <-> NADH + H+ + 3-Dehydroshikimate | cytosol | 1.1.1.-, 1.1.1.282 | cdc:CD196_2549 | -
rxn27110_c: Shikimate 5-Dehydrogenase | NADP + Shikimate <-> NADPH + H+ + 3-Dehydroshikimate | cytosol | 1.1.1.25, 1.1.1.282 | cdc:CD196_2549 or cdc:CD196_1757 or fpla:A4U99_01790 or ptp:RCA23_c30470 | -
rxn04661_c: L-quinate:NADP+ 3-oxidoreductase | Quinate + NADP <-> NADPH + H+ + 5-Dehydroquinate | cytosol | 1.1.1.282 | cdc:CD196_2549 | -
rxn01363_c: L-Quinate:Nad+ 3-Oxidoreductase | Quinate + NAD <-> 5-Dehydroquinate + NADH + H+ | cytosol | 1.1.1.24, 1.1.1.282 | cdc:CD196_2549 | -
rxn38710_c: ATP:shikimate 3-phosphotransferase | Shikimate + ATP <-> 3-phosphoshikimate + ADP + H+ | cytosol | 2.7.1.71 | micg:GJV80_18010 or cdf:CD630_18380 | -
rxn33166_c: 3-Phosphoshikimate 1-Carboxyvinyltransferase | Phosphoenolpyruvate + 3-phosphoshikimate -> Phosphate + 5-O--1-Carboxyvinyl-3-phosphoshikimate | cytosol | 2.5.1.19 | cdc:CD196_1754 | -
rxn32460_c: Chorismate Synthase | 5-O--1-Carboxyvinyl-3-phosphoshikimate -> Phosphate + Chorismate | cytosol | 4.2.3.5 | cdc:CD196_1755 | -
rxn33299_c: Chorismate Mutase | Chorismate -> Prephenate | cytosol | 5.4.99.5 | cdc:CD196_1756 | -
rxn33078_c: Prephenate Dehydrogenase | Prephenate + NAD -> NADH + CO2 + p-hydroxyphenylpyruvate | cytosol | 1.3.1.12 | cdf:CD630_18390 | -
rxn33346_c: Prephenate Dehydratase | H+ + Prephenate -> H2O + CO2 + Phenylpyruvate | cytosol | 4.2.1.51, 4.2.1.91 | lne:FZC33_18180 or alq:C7Y71_000395 or cdc:CD196_1756 or dho:Dia5BBH33_14200 or fva:FV113G1_16900 or spt:SPA1000 | -
rxn37694_c: L-arogenate:2-oxoglutarate aminotransferase | Oxaloacetate + Pretyrosine <-> L-Aspartate + Prephenate | cytosol | 2.6.1.57, 2.6.1.78 | mdv:C5Q96_00430 or cdc:CD196_2223 | -
rxn38043_c: ANS | L-Glutamine + Chorismate -> Pyruvate + L-Glutamate + H+ + Anthranilate | cytosol | 4.1.3.27 | bba:Bd0234 or sen:SACE_5354 | -
rxn38274_c: ANPRT | Anthranilate + PRPP -> N-5-phosphoribosyl-anthranilate + PPi + H+ | cytosol | 2.4.2.18 | daa:AKL17_1428 | -
rxn32242_c: Chorismate Pyruvate-Lyase (Amino-Accepting; Anthranilate-Forming) | NH3 + Chorismate -> H2O + Pyruvate + H+ + Anthranilate | cytosol | 4.1.3.27 | bba:Bd0234 or sen:SACE_5354 | -
rxn19253_c: L-Arogenate hydro-lyase (decarboxylating) | Pretyrosine + H+ -> H2O + CO2 + L-Phenylalanine | cytosol | 4.2.1.51, 4.2.1.91 | lne:FZC33_18180 or alq:C7Y71_000395 or cdc:CD196_1756 or dho:Dia5BBH33_14200 or fva:FV113G1_16900 or spt:SPA1000 | -